A KEGG organism pathway
Organism: Mycolicibacterium anyangense (Prokaryotes > Bacteria > Actinomycetota > Mycolicibacterium)
The steps and any description are KEGG's general ones. This genome's genes are matched to them by orthology.

Reaction sequence 1:
1. Sulfate => Adenylyl sulfate. ATP + Sulfate <=> Diphosphate + Adenylyl sulfate (R00529, EC 2.7.7.4). Catalysed by bifunctional enzyme CysN/CysC: cysNC (MANY_23630); sulfate adenylyltransferase subunit 2: cysD (MANY_23640).
2. Adenylyl sulfate => 3'-Phosphoadenylyl sulfate. ATP + Adenylyl sulfate <=> ADP + 3'-Phosphoadenylyl sulfate (R00509, EC 2.7.1.25). Catalysed by bifunctional enzyme CysN/CysC: cysNC.
3. 3'-Phosphoadenylyl sulfate => Sulfite. Thioredoxin + 3'-Phosphoadenylyl sulfate <=> Thioredoxin disulfide + Sulfite + Adenosine 3',5'-bisphosphate (R02021, EC 1.8.4.8). Catalysed by phosphoadenosine phosphosulfate reductase: cysH (MANY_19970).
4. Sulfite => Hydrogen sulfide. Hydrogen sulfide + 3 NADP+ + 3 H2O <=> Sulfite + 3 NADPH + 3 H+ (R00858, EC 1.8.1.2). Catalysed by sulfite reductase (NADPH) flavoprotein alpha-component: MANY_11310. Alternatively: Hydrogen sulfide + 6 Oxidized ferredoxin + 3 H2O <=> Sulfite + 6 Reduced ferredoxin + 6 H+ (R00859, EC 1.8.7.1). Catalysed by sulfite reductase (ferredoxin): MANY_19960.

Further reactions:
Hydrogen sulfide => L-Cysteine. O-Acetyl-L-serine + Hydrogen sulfide <=> L-Cysteine + Acetate (R00897, EC 2.5.1.47). Catalysed by cysteine synthase: MANY_34480.

Name of this pathway: Sulfur cycle - Mycolicibacterium anyangense
KEGG pathway many01320
Class: Pathway map

Modules complete in this genome:
Assimilatory sulfate reduction, sulfate => H2S (M00176)
